One subsystem of . (ModelSEED/MicrobiomeNotebooks), a genome-scale metabolic model of Parabacteroides johnsonii DSM 18315: 38 reactions and 18 genes.
The model file names no subsystems; reactions are grouped by the subsystem or pathway that their identifiers have in BiGG, VMH, KEGG or MetaCyc, so a group may be only a fragment of its pathway.

1. (3R)-3-Hydroxybutanoyl-[acyl-carrier-protein] hydro-lyase, EC 2.3.1.85, 2.3.1.86, 4.2.1.58
   (R)-3-Hydroxyoctanoyl-[acyl-carrier protein] <=> H2O + (2E)-Octenoyl-[acp]  (cytosol)
   Genes: HENFFC_01770

2. Octanoyl-[acyl-carrier protein]:malonyl-CoA C-acyltransferase(decarboxylating, oxoacyl- and enoyl-reducing), EC 1.3.1.9, 2.3.1.86
   NADH + H+ + (2E)-Octenoyl-[acp] => NAD + Octanoyl-ACP  (cytosol)
   Genes: HENFFC_14730

3. fatty-acyl-ACP hydrolase, EC 3.1.2.-, 3.1.2.14
   H2O + Octanoyl-ACP => H+ + octanoate + ACP  (cytosol)
   Genes: HENFFC_13050

4. [Acyl-carrier-protein] acetyltransferase
   CoA + H+ + hexadecanoyl-acp <=> Palmitoyl-CoA + ACP  (cytosol)
   Genes: HENFFC_07810

5. Malonyl-CoA:[acyl-carrier-protein] S-malonyltransferase, EC 2.3.1.39, 2.3.1.85, 2.3.1.86
   H+ + Malonyl-CoA + ACP <=> CoA + Malonyl-acyl-carrierprotein-  (cytosol)
   Genes: HENFFC_07810 and HENFFC_16745

6. butyryl-[acyl-carrier protein]:malonyl-[acyl-carrier-protein] C-acyltransferase (decarboxylating), EC 2.3.1.179, 2.3.1.180, 2.3.1.41
   Butyryl-ACP + Malonyl-acyl-carrierprotein- => CO2 + 3-Oxohexanoyl-[acp] + ACP  (cytosol)
   Genes: HENFFC_09940 or HENFFC_12885 or HENFFC_13660 or HENFFC_16740

7. (3R)-3-Hydroxyhexanoyl-[acyl-carrier-protein]:NADP+ oxidoreductase, EC 1.1.1.100, 2.3.1.85, 2.3.1.86
   NADP + D-3-Hydroxyhexanoyl-[acp] <=> NADPH + 3-Oxohexanoyl-[acp]  (cytosol)
   Genes: HENFFC_09935 or HENFFC_09935

8. acetyl-CoA:[acyl-carrier-protein] S-acetyltransferase, EC 2.3.1.179, 2.3.1.180, 2.3.1.38
   Acetyl-CoA + ACP <=> CoA + Acetyl-ACP  (cytosol)
   Genes: HENFFC_16745

9. Acyl-[acyl-carrier-protein]:malonyl-[acyl-carrier-protein] C-acyltransferase (decarboxylating), EC 2.3.1.179, 2.3.1.180, 2.3.1.41
   Malonyl-acyl-carrierprotein- + Acetyl-ACP => CO2 + Acetoacetyl-ACP + ACP  (cytosol)
   Genes: HENFFC_09940 or HENFFC_12885 or HENFFC_13660 or HENFFC_16740

10. (3R)-3-Hydroxybutanoyl-[acyl-carrier protein]:NADP+ oxidoreductase, EC 1.1.1.100, 2.3.1.85, 2.3.1.86
   NADP + (R)-3-Hydroxybutanoyl-[acyl-carrier protein] <=> NADPH + Acetoacetyl-ACP  (cytosol)
   Genes: HENFFC_09935 or HENFFC_09935

11. hexanoyl-[acyl-carrier protein]:malonyl-[acyl-carrier-protein] C-acyltransferase (decarboxylating), EC 2.3.1.179, 2.3.1.180, 2.3.1.41
   H+ + Hexanoyl-ACP + Malonyl-acyl-carrierprotein- => CO2 + 3-oxooctanoyl-acp + ACP  (cytosol)
   Genes: HENFFC_09940 or HENFFC_12885 or HENFFC_13660 or HENFFC_16740

12. (3R)-3-Hydroxyoctanoyl-[acyl-carrier-protein]:NADP+ oxidoreductase, EC 1.1.1.100, 2.3.1.85, 2.3.1.86
   NADP + (R)-3-Hydroxyoctanoyl-[acyl-carrier protein] <=> NADPH + H+ + 3-oxooctanoyl-acp  (cytosol)
   Genes: HENFFC_09935 or HENFFC_09935

13. FabH, EC 2.3.1.180
   Acetyl-CoA + Malonyl-acyl-carrierprotein- => CoA + CO2 + Acetoacetyl-ACP  (cytosol)
   Genes: HENFFC_09940 or HENFFC_12885 or HENFFC_13660

14. Decanoyl-[acyl-carrier protein]:malonyl-[acyl-carrier-protein] C-acyltransferase (decarboxylating), EC 2.3.1.179, 2.3.1.180, 2.3.1.41
   Decanoyl-ACP + Malonyl-acyl-carrierprotein- => CO2 + 3-oxododecanoyl-acp + ACP  (cytosol)
   Genes: HENFFC_09940 or HENFFC_12885 or HENFFC_13660 or HENFFC_16740

15. (3R)-3-Hydroxydodecanoyl-[acyl-carrier-protein]:NADP+ oxidoreductase, EC 1.1.1.100, 2.3.1.85, 2.3.1.86
   NADP + D-3-Hydroxydodecanoyl-[acp] <=> NADPH + 3-oxododecanoyl-acp  (cytosol)
   Genes: HENFFC_09935 or HENFFC_09935

16. dodecanoyl-[acyl-carrier-protein]:malonyl-[acyl-carrier-protein] C-acyltransferase (decarboxylating), EC 2.3.1.179, 2.3.1.180, 2.3.1.41
   Dodecanoyl-ACP + Malonyl-acyl-carrierprotein- => CO2 + 3-oxotetradecanoyl-acp + ACP  (cytosol)
   Genes: HENFFC_09940 or HENFFC_12885 or HENFFC_13660 or HENFFC_16740

17. (3R)-3-Hydroxytetradecanoyl-[acyl-carrier-protein]:NADP+ oxidoreductase, EC 1.1.1.100, 2.3.1.85, 2.3.1.86
   NADP + HMA <=> NADPH + 3-oxotetradecanoyl-acp  (cytosol)
   Genes: HENFFC_09935 or HENFFC_09935

18. Tetradecanoyl-[acyl-carrier protein]:malonyl-[acyl-carrier-protein] C-acyltransferase (decarboxylating), EC 2.3.1.179, 2.3.1.180, 2.3.1.41
   Myristoyl-ACP + Malonyl-acyl-carrierprotein- => CO2 + 3-oxohexadecanoyl-acp + ACP  (cytosol)
   Genes: HENFFC_09940 or HENFFC_12885 or HENFFC_13660 or HENFFC_16740

19. (3R)-3-Hydroxypalmitoyl-[acyl-carrier-protein]:NADP+ oxidoreductase, EC 1.1.1.100, 2.3.1.85, 2.3.1.86
   NADP + R-3-hydroxypalmitoyl-acyl-carrierprotein- <=> NADPH + 3-oxohexadecanoyl-acp  (cytosol)
   Genes: HENFFC_09935 or HENFFC_09935

20. Octanoyl-[acyl-carrier protein]:malonyl-[acyl-carrier-protein] C-acyltransferase (decarboxylating), EC 2.3.1.179, 2.3.1.180, 2.3.1.41
   Octanoyl-ACP + Malonyl-acyl-carrierprotein- => CO2 + 3-oxodecanoyl-acp + ACP  (cytosol)
   Genes: HENFFC_09940 or HENFFC_12885 or HENFFC_13660 or HENFFC_16740

21. (3R)-3-Hydroxydecanoyl-[acyl-carrier-protein]:NADP+ oxidoreductase, EC 1.1.1.100, 2.3.1.85, 2.3.1.86
   NADP + (R)-3-Hydroxydecanoyl-[acyl-carrier protein] <=> NADPH + H+ + 3-oxodecanoyl-acp  (cytosol)
   Genes: HENFFC_09935 or HENFFC_09935

22. (3R)-3-Hydroxybutanoyl-[acyl-carrier-protein] hydro-lyase, EC 4.2.1.58
   (R)-3-Hydroxybutanoyl-[acyl-carrier protein] <=> H2O + But-2-enoyl-[acyl-carrier protein]  (cytosol)
   Genes: HENFFC_01770

23. Butyryl-[acyl-carrier protein]:malonyl-CoA C-acyltransferase(decarboxylating, oxoacyl- and enoyl-reducing), EC 1.3.1.9, 2.3.1.86
   NADH + 2 H+ + But-2-enoyl-[acyl-carrier protein] => NAD + Butyryl-ACP  (cytosol)
   Genes: HENFFC_14730

24. (3R)-3-Hydroxypalmitoyl-[acyl-carrier-protein] hydro-lyase, EC 2.3.1.85, 2.3.1.86, 4.2.1.59
   HMA <=> H2O + (2E)-Tetradecenoyl-[acp]  (cytosol)
   Genes: HENFFC_01770

25. Tetradecanoyl-[acyl-carrier protein]:malonyl-CoA C-acyltransferase(decarboxylating, oxoacyl- and enoyl-reducing), EC 1.3.1.9, 2.3.1.86
   NADH + 2 H+ + (2E)-Tetradecenoyl-[acp] => NAD + Myristoyl-ACP  (cytosol)
   Genes: HENFFC_14730

26. (3R)-3-Hydroxybutanoyl-[acyl-carrier-protein] hydro-lyase, EC 2.3.1.85, 2.3.1.86, 4.2.1.58
   D-3-Hydroxyhexanoyl-[acp] <=> H2O + (2E)-Hexenoyl-[acp]  (cytosol)
   Genes: HENFFC_01770

27. Hexanoyl-[acyl-carrier protein]:malonyl-CoA C-acyltransferase(decarboxylating, oxoacyl- and enoyl-reducing), EC 1.3.1.9, 2.3.1.86
   NADH + H+ + (2E)-Hexenoyl-[acp] => NAD + Hexanoyl-ACP  (cytosol)
   Genes: HENFFC_14730

28. (3R)-3-Hydroxybutanoyl-[acyl-carrier-protein] hydro-lyase, EC 2.3.1.85, 2.3.1.86, 4.2.1.58
   D-3-Hydroxydodecanoyl-[acp] <=> H2O + (2E)-Dodecenoyl-[acp]  (cytosol)
   Genes: HENFFC_01770

29. Dodecanoyl-[acyl-carrier protein]:malonyl-CoA C-acyltransferase(decarboxylating, oxoacyl- and enoyl-reducing), EC 1.3.1.9, 2.3.1.86
   NADH + 2 H+ + (2E)-Dodecenoyl-[acp] => NAD + Dodecanoyl-ACP  (cytosol)
   Genes: HENFFC_14730

30. Dodecanoyl-[acyl-carrier-protein] hydrolase, EC 3.1.2.14, 3.1.2.21
   H2O + Dodecanoyl-ACP => H+ + ddca + ACP  (cytosol)
   Genes: HENFFC_13050

31. Acetyl-CoA:carbon-dioxide ligase (ADP-forming), EC 6.4.1.2
   ATP + Acetyl-CoA + H2CO3 => ADP + Phosphate + H+ + Malonyl-CoA  (cytosol)
   Genes: HENFFC_17870 or HENFFC_03275 or HENFFC_17875 or HENFFC_03275 or HENFFC_17875

32. (3R)-3-Hydroxypalmitoyl-[acyl-carrier-protein] hydro-lyase, EC 2.3.1.85, 2.3.1.86, 4.2.1.61
   R-3-hydroxypalmitoyl-acyl-carrierprotein- <=> H2O + (2E)-Hexadecenoyl-[acp]  (cytosol)
   Genes: HENFFC_01770

33. Hexadecanoyl-[acyl-carrier protein]:malonyl-CoA C-acyltransferase(decarboxylating, oxoacyl- and enoyl-reducing), EC 1.3.1.9, 2.3.1.86
   NADH + H+ + (2E)-Hexadecenoyl-[acp] => NAD + hexadecanoyl-acp  (cytosol)
   Genes: HENFFC_14730

34. Oleoyl-[acyl-carrier-protein] hydrolase, EC 2.3.1.85, 3.1.2.14
   H2O + hexadecanoyl-acp => Palmitate + ACP  (cytosol)
   Genes: HENFFC_13050

35. Palmitate:CoA ligase (AMP-forming), EC 6.2.1.3
   ATP + CoA + Palmitate => PPi + AMP + H+ + Palmitoyl-CoA  (cytosol)
   Genes: HENFFC_00075 or HENFFC_06015 or HENFFC_06885 or HENFFC_17205 or HENFFC_17395

36. (3R)-3-Hydroxybutanoyl-[acyl-carrier-protein] hydro-lyase, EC 2.3.1.85, 2.3.1.86, 4.2.1.58
   (R)-3-Hydroxydecanoyl-[acyl-carrier protein] <=> H2O + H+ + (2E)-Decenoyl-[acp]  (cytosol)
   Genes: HENFFC_01770

37. Decanoyl-[acyl-carrier protein]:malonyl-CoA C-acyltransferase(decarboxylating, oxoacyl- and enoyl-reducing), EC 1.3.1.9, 2.3.1.86
   NADH + 2 H+ + (2E)-Decenoyl-[acp] => NAD + Decanoyl-ACP  (cytosol)
   Genes: HENFFC_14730

38. fatty-acyl-ACP hydrolase, EC 3.1.2.-, 3.1.2.14
   H2O + Decanoyl-ACP => H+ + Decanoate + ACP  (cytosol)
   Genes: HENFFC_13050

Subsystem: Fatty acid biosynthesis